H. lacustris strain haep (asaldivar93/haematococcus_lacustris): G_Transport, thylakoid lumen
Organism: an organism or community that the file does not name
20 reactions and 1 gene.

- alpha-Carotene [chloroplast] ⇌ alpha-Carotene [thylakoid]. alpha-carotene transport, no gene assigned. MetaNetX MNXR95214.
- beta-Carotene [thylakoid] ⇌ beta-Carotene [chloroplast]. beta carotene transport (Thylakoid Lumen), no gene assigned. MetaNetX MNXR96450.
- Chlorophyll a [chloroplast] ⇌ Chlorophyll a [thylakoid]. chlorophyll a transport, lumen, no gene assigned. MetaNetX MNXR96677.
- Chlorophyllide b [chloroplast] ⇌ Chlorophyllide b [thylakoid]. chlorophyllide b transport, lumen, no gene assigned. MetaNetX MNXR96684.
- gamma-Carotene [chloroplast] ⇌ gamma-Carotene [thylakoid]. gamma-carotene transport, no gene assigned. MetaNetX MNXR100062.
- Geranylgeranyl diphosphate [chloroplast] ⇌ Geranylgeranyl diphosphate [thylakoid]. Geranylgeranyl diphosphate transport via diffusion, thylakoid lumen, no gene assigned. MetaNetX MNXR100112.
- Oxidized glutathione [chloroplast] ⇌ Oxidized glutathione [thylakoid]. oxidized glutathione transport via diffusion, lumen, no gene assigned. MetaNetX MNXR100443.
- Reduced glutathione [chloroplast] ⇌ Reduced glutathione [thylakoid]. reduced glutathione transport via diffusion, lumen, no gene assigned. MetaNetX MNXR100449.
- H2O [thylakoid] ⇌ H2O [chloroplast]. H2O transport by passive diffusion, Thylakoid Lumen, no gene assigned. Rhea 29667; MetaNetX MNXR98641.
- H+ [chloroplast] ⇌ H+ [thylakoid]. proton transport via diffusion, thylakoid lumen, no gene assigned. Rhea 34979; MetaNetX MNXR100765.
- Magnesium [chloroplast] ⇌ Magnesium [thylakoid]. Divalent cation (Mg2+) transport system, thylakoid, no gene assigned. Rhea 29827; MetaNetX MNXR101507.
- NADPH [chloroplast] ⇌ NADPH [thylakoid]. NADPH transport  by free diffusion, Thylakoid Lumen, no gene assigned. MetaNetX MNXR101894.
- NADP+ [chloroplast] ⇌ NADP+ [thylakoid]. NADP transport  by free diffusion, Thylakoid Lumen, no gene assigned. MetaNetX MNXR101896.
- O2 [chloroplast] ⇌ O2 [thylakoid]. O2 transport (diffusion), Thylakoid Lumen, no gene assigned. MetaNetX MNXR102090.
- Phytyl diphosphate [chloroplast] ⇌ Phytyl diphosphate [thylakoid]. Isopentenyl diphosphate transport via diffusion, thylakoid lumen, no gene assigned. MetaNetX MNXR102434.
- Diphosphate [chloroplast] ⇌ Diphosphate [thylakoid]. Diphosphate transport via diffusion, thylakoid lumen, no gene assigned. MetaNetX MNXR103112.
- Violaxanthin [cytoplasm] → Violaxanthin [chloroplast]. violaxanthin transport, chloroplast, no gene assigned.
- Violaxanthin [chloroplast] → Violaxanthin [thylakoid]. violaxanthin transport, thylakoid lumen, no gene assigned.
- ATP [chloroplast] + Chlorophyllide a [thylakoid] + H2O [chloroplast] → ADP [chloroplast] + Chlorophyllide a [chloroplast] + H+ [chloroplast] + Phosphate [chloroplast]. chlorophyllide a transport via ABC system, thylakoid lumen, encoded by KAL6764943.1. MetaNetX MNXR96680.
- ATP [chloroplast] + Chlorophyllide a [chloroplast] + H2O [chloroplast] → ADP [chloroplast] + Chlorophyllide a [thylakoid] + H+ [chloroplast] + Phosphate [chloroplast]. chlorophyllide a transport via ABC system, thylakoid lumen, encoded by KAL6764943.1. MetaNetX MNXR96681.